Path2Models BMID000000141790: Tryptophan metabolism
Organism: Halomicrobium mukohataei (strain ATCC 700874 / DSM 12286 / JCM 9738 / NCIMB 13541)
9 reactions and 11 genes.
The model assigns no subsystems; reactions are grouped by the KEGG pathway of their KEGG reaction, so a group may be only a fragment of its pathway. Arrows are two-way because the pipeline did not curate directions.

- CoA + acetoacetyl-CoA(4-) <-> 2 acetyl-CoA(4-) in the intracellular. Acetyl-CoA:acetyl-CoA C-acetyltransferase (EC 2.3.1.16, 2.3.1.9), encoded by HMUK_RS11010 [Hmuk_2284] or HMUK_RS13610 [Hmuk_2810]. KEGG R00238.
- CO(2) + crotonoyl-CoA(4-) + a reduced electron-transfer flavoprotein <-> Electron-transferring flavoprotein + glutaryl-CoA(5-) in the intracellular. Glutaryl-CoA:(acceptor) 2,3-oxidoreductase (decarboxylating) (EC 1.3.8.6, 1.3.99.7), encoded by HMUK_RS05340 [Hmuk_1120]. KEGG R02488.
- 2 H(+) + 2 hydrogen peroxide + 2 superoxide + Cinnavalininate <-> 2 3-hydroxyanthranilate + 4 dioxygen in the intracellular. R02670 (EC 1.11.1.21, 1.11.1.6), encoded by katG [Hmuk_0741]. KEGG R02670.
- H(+) + (5-hydroxyindol-3-yl)acetate + hydrogen peroxide <-> (5-hydroxyindol-3-yl)acetaldehyde + H2O + dioxygen in the intracellular. 5-hydroxyindoleacetaldehyde:oxygen oxidoreductase (EC 1.2.3.1), encoded by HMUK_RS11295 [Hmuk_2343]. KEGG R04904.
- 2 H(+) + NADH(2-) + (5-hydroxyindol-3-yl)acetate <-> (5-hydroxyindol-3-yl)acetaldehyde + H2O + NAD(+) in the intracellular. 5-Hydroxyindoleacetaldehyde:NAD+ oxidoreductase (EC 1.2.1.3), encoded by HMUK_RS11295 [Hmuk_2343]. KEGG R04903.
- H2O + indole-3-acetaldehyde + NAD(+) <-> 2 H(+) + NADH(2-) + indole-3-acetate in the intracellular. Indole-3-acetaldehyde:NAD+ oxidoreductase (EC 1.2.1.3), encoded by HMUK_RS11295 [Hmuk_2343]. KEGG R02678.
- H(+) + indole-3-acetonitrile + 2 H2O <-> H(+) + NH4(+) + indole-3-acetate in the intracellular. 3-Indoleacetonitrile aminohydrolase (EC 3.5.5.1), encoded by MetaCyc_GCKD_2386_MONOMER. KEGG R03093.
- H(+) + NADH(2-) + acetoacetyl-CoA(4-) <-> (S)-3-hydroxybutanoyl-CoA(4-) + NAD(+) in the intracellular. (S)-3-Hydroxybutanoyl-CoA:NAD+ oxidoreductase (EC 1.1.1.157, 1.1.1.211, 1.1.1.35), encoded by HMUK_RS12975 [Hmuk_2678] or HMUK_RS14100 [Hmuk_2910] or HMUK_RS09935 [Hmuk_2067]. KEGG R01975.
- H2O + crotonoyl-CoA(4-) <-> (S)-3-hydroxybutanoyl-CoA(4-) in the intracellular. (S)-3-Hydroxybutanoyl-CoA hydro-lyase (EC 4.2.1.-, 4.2.1.116, 4.2.1.17, 4.2.1.55), encoded by HMUK_RS09935 [Hmuk_2067] or MetaCyc_GCKD_1183_MONOMER or MetaCyc_GCKD_2588_MONOMER. KEGG R03026.

Genes: HMUK_RS11010, HMUK_RS13610, HMUK_RS05340, HMUK_RS11295, katG, HMUK_RS12975, HMUK_RS14100, HMUK_RS09935, MetaCyc_GCKD_1183_MONOMER, MetaCyc_GCKD_2588_MONOMER, MetaCyc_GCKD_2386_MONOMER